# Pinene, camphor and geraniol degradation - Alteromonas mediterranea U4
KEGG pathway amal00907
Organism: Alteromonas mediterranea U4 (Prokaryotes > Bacteria > other Gammaproteobacteria > Alteromonas)
The steps and any description are KEGG's general ones. This genome's genes are matched to them by orthology.
Class: Metabolism > Metabolism of terpenoids and polyketides

Reactions:
Geraniol => Geranial. Geraniol + NADP+ <=> Geranial + NADPH + H+ (R03581, EC 1.1.1.183). Catalysed by alcohol/geraniol dehydrogenase (NADP+): I607_06915.
3-Hydroxy-3-(4-methylpent-3-en-1-yl)glutaryl-CoA => 7-Methyl-3-oxo-6-octenoyl-CoA. 3-Hydroxy-3-(4-methylpent-3-en-1-yl)glutaryl-CoA <=> 7-Methyl-3-oxo-6-octenoyl-CoA + Acetate (R08090, EC 4.1.3.4). Catalysed by hydroxymethylglutaryl-CoA lyase: I607_07730.
7-Methyl-3-oxo-6-octenoyl-CoA => 5-Methylhex-4-enoyl-CoA. 7-Methyl-3-oxo-6-octenoyl-CoA + CoA <=> 5-Methylhex-4-enoyl-CoA + Acetyl-CoA (R08091, EC 2.3.1.16). Catalysed by acetyl-CoA acyltransferase: fadI (I607_05945), I607_08100.
(2E)-5-Methylhexa-2,4-dienoyl-CoA => 3-Hydroxy-5-methylhex-4-enoyl-CoA. (2E)-5-Methylhexa-2,4-dienoyl-CoA + H2O <=> 3-Hydroxy-5-methylhex-4-enoyl-CoA (R08093, EC 4.2.1.17). Catalysed by 3-hydroxyacyl-CoA dehydrogenase / enoyl-CoA hydratase / 3-hydroxybutyryl-CoA epimerase: fadJ (I607_05950).
3-Hydroxy-5-methylhex-4-enoyl-CoA => 5-Methyl-3-oxo-4-hexenoyl-CoA. 3-Hydroxy-5-methylhex-4-enoyl-CoA + NAD+ <=> 5-Methyl-3-oxo-4-hexenoyl-CoA + NADH + H+ (R08094, EC 1.1.1.35). Catalysed by 3-hydroxyacyl-CoA dehydrogenase / enoyl-CoA hydratase / 3-hydroxybutyryl-CoA epimerase: fadJ.
5-Methyl-3-oxo-4-hexenoyl-CoA => 3-Methylcrotonyl-CoA. 5-Methyl-3-oxo-4-hexenoyl-CoA + CoA <=> 3-Methylcrotonyl-CoA + Acetyl-CoA (R08095, EC 2.3.1.16). Catalysed by acetyl-CoA acyltransferase: fadI, I607_08100.
cis-2-Methyl-5-isopropylhexa-2,5-dienoyl-CoA => 3-Hydroxy-2,6-dimethyl-5-methylene-heptanoyl-CoA. cis-2-Methyl-5-isopropylhexa-2,5-dienoyl-CoA + H2O <=> 3-Hydroxy-2,6-dimethyl-5-methylene-heptanoyl-CoA (R06411, EC 4.2.1.17). Catalysed by 3-hydroxyacyl-CoA dehydrogenase / enoyl-CoA hydratase / 3-hydroxybutyryl-CoA epimerase: fadJ.
trans-2-Methyl-5-isopropylhexa-2,5-dienoyl-CoA => 3-Hydroxy-2,6-dimethyl-5-methylene-heptanoyl-CoA. trans-2-Methyl-5-isopropylhexa-2,5-dienoyl-CoA + H2O <=> 3-Hydroxy-2,6-dimethyl-5-methylene-heptanoyl-CoA (R06412, EC 4.2.1.17). Catalysed by 3-hydroxyacyl-CoA dehydrogenase / enoyl-CoA hydratase / 3-hydroxybutyryl-CoA epimerase: fadJ.
Nerol => cis-Citral. Nerol + NADP+ <=> cis-Citral + NADPH + H+ (R08083, EC 1.1.1.183). Catalysed by alcohol/geraniol dehydrogenase (NADP+): I607_06915.
